One subsystem of SRR9205578.asm1 (Gibbons-Lab/2021_microbiome_course_data), a genome-scale metabolic model of an organism or community that the file does not name: 8 reactions and 3 genes.
The model file names no subsystems; reactions are grouped by the subsystem or pathway that their identifiers have in BiGG, VMH, KEGG or MetaCyc, so a group may be only a fragment of its pathway.

- 2-C-methyl-D-erythritol 2,4-cyclodiphosphate + 2 Reduced ferredoxin => 2 Oxidized ferredoxin + H2O + Hmbpp c in the cytosol. HMEDS, encoded by k141_14_33.
- 2 H+ + Hmbpp c + NADH => H2O + Isopentenyl diphosphate + NAD+ in the cytosol. HMEDR, no gene assigned.
- Farnesyl diphosphate + 7 Isopentenyl diphosphate => (E,E,E,E,E,E,E,Z,Z) Decaprenyl diphosphate + 7 Diphosphate in the cytosol. DCPDPS, no gene assigned.
- (E,E,E,E,E,E,E,Z,Z) Decaprenyl diphosphate + Isopentenyl diphosphate + H+ => Diphosphate + Undecaprenyl diphosphate in the cytosol. UDPDPS2, encoded by k141_0_53.
- Farnesyl diphosphate + 7 Isopentenyl diphosphate => All trans Decaprenyl diphosphate + 7 Diphosphate in the cytosol. Decaprenyl synthase (EC 2.5.1.91), encoded by k141_0_53 or k141_23_127.
- All trans Decaprenyl diphosphate + Isopentenyl diphosphate + H+ => Diphosphate + Undecaprenyl diphosphate in the cytosol. Undecaprenyl-diphosphate synthase, encoded by k141_0_53.
- Geranylgeranyl diphosphate + 7 Isopentenyl diphosphate + H+ => 7 Diphosphate + Undecaprenyl diphosphate in the cytosol. IPDPUDCT, encoded by k141_0_53.
- 2-C-methyl-D-erythritol 2,4-cyclodiphosphate + H+ => 1-hydroxy-2-methyl-2-(E)-butenyl 4-diphosphate + H2O in the cytosol. 2C-methyl-D-erythritol 2,4 cyclodiphosphate dehydratase, encoded by k141_14_33.

Genes: k141_0_53, k141_23_127, k141_14_33

Subsystem: Polyprenyl Metabolism